ST32113_grampos_2022gapclosed (jeremymchacon/comets_protocols): Transport, Inner Membrane (part 2 of 2)
Organism: an organism or community that the file does not name
194 reactions and 194 genes.
The model file names no subsystems; reactions are grouped by the subsystem or pathway that their identifiers have in BiGG, VMH, KEGG or MetaCyc, so a group may be only a fragment of its pathway.

- ATP [cytosol] + H2O [cytosol] + Maltohexaose [periplasm] → ADP [cytosol] + H+ [cytosol] + Maltohexaose [cytosol] + Phosphate [cytosol]. Maltohexaose transport via ABC system (periplasm), encoded by G_ST2845490021 or (G_ST2845490021 and ST2845496076) or (G_ST2845490021 and ST2845492260 and ST2845496076).
- Methanol [periplasm] ⇌ Methanol [cytosol]. Methanol reversible transport via diffusion (periplasm), spontaneous (no gene).
- ATP [cytosol] + H2O [cytosol] + L-Methionine [periplasm] → ADP [cytosol] + H+ [cytosol] + L-Methionine [cytosol] + Phosphate [cytosol]. L-methionine transport via ABC system (periplasm), encoded by (G_ST2845490135 and ST2845490138) or (G_ST2845493652 and ST2845495194) or (G_ST2845493652 and ST2845495196) or (G_ST2845493652 and ST2845495194 and ST2845495196).
- ATP [cytosol] + H2O [cytosol] + Methanesulfonate [periplasm] → ADP [cytosol] + H+ [cytosol] + Methanesulfonate [cytosol] + Phosphate [cytosol]. Methanesulfonate transport via ABC system (periplasm), encoded by G_ST2845492853 or ST2845494185 or (G_ST2845490297 and ST2845494034) or (G_ST2845490298 and ST2845494185) or (G_ST2845492853 and ST2845494185) or (G_ST2845490455 and ST2845490456 and ST2845494782) or (G_ST2845491267 and ST2845491268 and ST2845494033) or (G_ST2845492853 and ST2845494185 and ST2845494186) or (G_ST2845494184 and ST2845494185 and ST2845494186).
- Nickel [cytosol] + H+ [periplasm] + Potassium [periplasm] → H+ [cytosol] + Potassium [cytosol] + Nickel [periplasm]. Nickel transport out via antiport (periplasm), encoded by ST2845496677.
- ATP [cytosol] + H2O [cytosol] + Nitrate [periplasm] → ADP [cytosol] + H+ [cytosol] + Nitrate [cytosol] + Phosphate [cytosol]. Nitrate transport via ABC system (periplasm) (EC 3.6.3.26), encoded by ST2845490456.
- Formate [cytosol] + Oxalate [periplasm] ⇌ Oxalate [cytosol] + Formate [periplasm]. Oxalate:Formate antiporter (periplasm), no gene assigned.
- ATP [cytosol] + H2O [cytosol] + 1,2-didodecanoyl-sn-glycerol 3-phosphate [cytosol] → ADP [cytosol] + H+ [cytosol] + Phosphate [cytosol] + 1,2-didodecanoyl-sn-glycerol 3-phosphate [periplasm]. Phosphatidate transport via ABC system (n-C12:0, periplasm), encoded by G_ST2845494176 or ST2845495864.
- ATP [cytosol] + H2O [cytosol] + 1,2-ditetradecanoyl-sn-glycerol 3-phosphate [cytosol] → ADP [cytosol] + H+ [cytosol] + Phosphate [cytosol] + 1,2-ditetradecanoyl-sn-glycerol 3-phosphate [periplasm]. Phosphatidate transport via ABC system (n-C14:0, periplasm), encoded by G_ST2845494176 or ST2845495864.
- ATP [cytosol] + H2O [cytosol] + 1,2-ditetradec-7-enoyl-sn-glycerol 3-phosphate [cytosol] → ADP [cytosol] + H+ [cytosol] + Phosphate [cytosol] + 1,2-ditetradec-7-enoyl-sn-glycerol 3-phosphate [periplasm]. Phosphatidate transport via ABC system (n-C14:1, periplasm), encoded by G_ST2845494176 or ST2845495864.
- ATP [cytosol] + H2O [cytosol] + 1,2-dihexadec-9-enoyl-sn-glycerol 3-phosphate [cytosol] → ADP [cytosol] + H+ [cytosol] + Phosphate [cytosol] + 1,2-dihexadec-9-enoyl-sn-glycerol 3-phosphate [periplasm]. Phosphatidate transport via ABC system (n-C16:1, periplasm), encoded by G_ST2845494176 or ST2845495864.
- ATP [cytosol] + H2O [cytosol] + 1,2-dioctadecanoyl-sn-glycerol 3-phosphate [cytosol] → ADP [cytosol] + H+ [cytosol] + Phosphate [cytosol] + 1,2-dioctadecanoyl-sn-glycerol 3-phosphate [periplasm]. Phosphatidate transport via ABC system (n-C18:0, periplasm), encoded by G_ST2845494176 or ST2845495864.
- ATP [cytosol] + H2O [cytosol] + 1,2-dioctadec-11-enoyl-sn-glycerol 3-phosphate [cytosol] → ADP [cytosol] + H+ [cytosol] + Phosphate [cytosol] + 1,2-dioctadec-11-enoyl-sn-glycerol 3-phosphate [periplasm]. Phosphatidate transport via ABC system (n-C18:1, periplasm), encoded by G_ST2845494176 or ST2845495864.
- Sodium [periplasm] + Phenylacetic acid [periplasm] ⇌ Sodium [cytosol] + Phenylacetic acid [cytosol]. Phenylacetic acid transport via sodium symport MSF, no gene assigned.
- ATP [cytosol] + H2O [cytosol] + Phosphatidylethanolamine (didodecanoyl, n-C12:0) [cytosol] → ADP [cytosol] + H+ [cytosol] + Phosphate [cytosol] + Phosphatidylethanolamine (didodecanoyl, n-C12:0) [periplasm]. Phosphatidylethanolamine transport via ABC system (n-C12:0, periplasm), encoded by G_ST2845491353 or ST2845494176 or ST2845495864.
- ATP [cytosol] + H2O [cytosol] + Phosphatidylethanolamine (ditetradecanoyl, n-C14:0) [cytosol] → ADP [cytosol] + H+ [cytosol] + Phosphate [cytosol] + Phosphatidylethanolamine (ditetradecanoyl, n-C14:0) [periplasm]. Phosphatidylethanolamine transport via ABC system (n-C14:0, periplasm), encoded by G_ST2845494176 or ST2845495864.
- ATP [cytosol] + H2O [cytosol] + Phosphatidylethanolamine (ditetradec-7-enoyl, n-C14:1) [cytosol] → ADP [cytosol] + H+ [cytosol] + Phosphate [cytosol] + Phosphatidylethanolamine (ditetradec-7-enoyl, n-C14:1) [periplasm]. Phosphatidylethanolamine transport via ABC system (n-C14:1, periplasm), encoded by G_ST2845494176 or ST2845495864.
- ATP [cytosol] + H2O [cytosol] + Phosphatidylethanolamine (dihexadecanoyl, n-C16:0) [cytosol] → ADP [cytosol] + H+ [cytosol] + Phosphate [cytosol] + Phosphatidylethanolamine (dihexadecanoyl, n-C16:0) [periplasm]. Phosphatidylethanolamine transport via ABC system (n-C16:0, periplasm), encoded by G_ST2845491353 or ST2845494176 or ST2845495864.
- ATP [cytosol] + H2O [cytosol] + Phosphatidylethanolamine (dihexadec-9enoyl, n-C16:1) [cytosol] → ADP [cytosol] + H+ [cytosol] + Phosphate [cytosol] + Phosphatidylethanolamine (dihexadec-9enoyl, n-C16:1) [periplasm]. Phosphatidylethanolamine transport via ABC system (n-C16:1, periplasm), encoded by G_ST2845491353 or ST2845494176 or ST2845495864.
- ATP [cytosol] + H2O [cytosol] + Phosphatidylethanolamine (dioctadecanoyl, n-C18:0) [cytosol] → ADP [cytosol] + H+ [cytosol] + Phosphate [cytosol] + Phosphatidylethanolamine (dioctadecanoyl, n-C18:0) [periplasm]. Phosphatidylethanolamine transport via ABC system (n-C18:0, periplasm), encoded by G_ST2845491353 or ST2845494176 or ST2845495864.
- ATP [cytosol] + H2O [cytosol] + Phosphatidylethanolamine (dioctadec-11-enoyl, n-C18:1) [cytosol] → ADP [cytosol] + H+ [cytosol] + Phosphate [cytosol] + Phosphatidylethanolamine (dioctadec-11-enoyl, n-C18:1) [periplasm]. Phosphatidylethanolamine transport via ABC system (n-C18:1, periplasm), encoded by G_ST2845491353 or ST2845494176 or ST2845495864.
- ATP [cytosol] + H2O [cytosol] + Phosphatidylglycerol (didodecanoyl, n-C12:0) [cytosol] → ADP [cytosol] + H+ [cytosol] + Phosphate [cytosol] + Phosphatidylglycerol (didodecanoyl, n-C12:0) [periplasm]. Phosphatidylglycerol transport via ABC system (n-C12:0, periplasm), encoded by G_ST2845494176 or ST2845495864.
- ATP [cytosol] + H2O [cytosol] + Phosphatidylglycerol (ditetradecanoyl, n-C14:0) [cytosol] → ADP [cytosol] + H+ [cytosol] + Phosphate [cytosol] + Phosphatidylglycerol (ditetradecanoyl, n-C14:0) [periplasm]. Phosphatidylglycerol transport via ABC system (n-C14:0, periplasm), encoded by G_ST2845494176 or ST2845495864.
- ATP [cytosol] + H2O [cytosol] + Phosphatidylglycerol (ditetradec-7-enoyl, n-C14:1) [cytosol] → ADP [cytosol] + H+ [cytosol] + Phosphate [cytosol] + Phosphatidylglycerol (ditetradec-7-enoyl, n-C14:1) [periplasm]. Phosphatidylglycerol transport via ABC system (n-C14:1, periplasm), encoded by G_ST2845494176 or ST2845495864.
- ATP [cytosol] + H2O [cytosol] + Phosphatidylglycerol (dihexadecanoyl, n-C16:0) [cytosol] → ADP [cytosol] + H+ [cytosol] + Phosphate [cytosol] + Phosphatidylglycerol (dihexadecanoyl, n-C16:0) [periplasm]. Phosphatidylglycerol transport via ABC system (n-C16:0, periplasm), encoded by G_ST2845494176 or ST2845495864.
- ATP [cytosol] + H2O [cytosol] + Phosphatidylglycerol (dihexadec-9-enoyl, n-C16:1) [cytosol] → ADP [cytosol] + H+ [cytosol] + Phosphate [cytosol] + Phosphatidylglycerol (dihexadec-9-enoyl, n-C16:1) [periplasm]. Phosphatidylglycerol transport via ABC system (n-C16:1, periplasm), encoded by G_ST2845494176 or ST2845495864.
- ATP [cytosol] + H2O [cytosol] + Phosphatidylglycerol (dioctadecanoyl, n-C18:0) [cytosol] → ADP [cytosol] + H+ [cytosol] + Phosphate [cytosol] + Phosphatidylglycerol (dioctadecanoyl, n-C18:0) [periplasm]. Phosphatidylglycerol transport via ABC system (n-C18:0, periplasm), encoded by G_ST2845494176 or ST2845495864.
- ATP [cytosol] + H2O [cytosol] + Phosphatidylglycerol (dioctadec-11-enoyl, n-C18:1) [cytosol] → ADP [cytosol] + H+ [cytosol] + Phosphate [cytosol] + Phosphatidylglycerol (dioctadec-11-enoyl, n-C18:1) [periplasm]. Phosphatidylglycerol transport via ABC system (n-C18:1, periplasm), encoded by G_ST2845494176 or ST2845495864.
- ATP [cytosol] + H2O [cytosol] + Phosphatidylglycerophosphate (didodecanoyl, n-C12:0) [cytosol] → ADP [cytosol] + H+ [cytosol] + Phosphate [cytosol] + Phosphatidylglycerophosphate (didodecanoyl, n-C12:0) [periplasm]. Phosphatidylglycerophosphate transport via ABC system (n-C12:0, periplasm), encoded by G_ST2845491353 or ST2845494176 or ST2845495864.
- ATP [cytosol] + H2O [cytosol] + Phosphatidylglycerophosphate (ditetradecanoyl, n-C14:0) [cytosol] → ADP [cytosol] + H+ [cytosol] + Phosphate [cytosol] + Phosphatidylglycerophosphate (ditetradecanoyl, n-C14:0) [periplasm]. Phosphatidylglycerophosphate transport via ABC system (n-C14:0, periplasm), encoded by G_ST2845494176 or ST2845495864.
- ATP [cytosol] + H2O [cytosol] + Phosphatidylglycerophosphate (ditetradec-7-enoyl, n-C14:1) [cytosol] → ADP [cytosol] + H+ [cytosol] + Phosphate [cytosol] + Phosphatidylglycerophosphate (ditetradec-7-enoyl, n-C14:1) [periplasm]. Phosphatidylglycerophosphate transport via ABC system (n-C14:1, periplasm), encoded by G_ST2845494176 or ST2845495864.
- ATP [cytosol] + H2O [cytosol] + Phosphatidylglycerophosphate (dihexadecanoyl, n-C16:0) [cytosol] → ADP [cytosol] + H+ [cytosol] + Phosphate [cytosol] + Phosphatidylglycerophosphate (dihexadecanoyl, n-C16:0) [periplasm]. Phosphatidylglycerophosphate transport via ABC system (n-C16:0, periplasm), encoded by G_ST2845491353 or ST2845494176 or ST2845495864.
- ATP [cytosol] + H2O [cytosol] + Phosphatidylglycerophosphate (dihexadec-9-enoyl, n-C16:1) [cytosol] → ADP [cytosol] + H+ [cytosol] + Phosphate [cytosol] + Phosphatidylglycerophosphate (dihexadec-9-enoyl, n-C16:1) [periplasm]. Phosphatidylglycerophosphate transport via ABC system (n-C16:1, periplasm), encoded by G_ST2845491353 or ST2845494176 or ST2845495864.
- ATP [cytosol] + H2O [cytosol] + Phosphatidylglycerophosphate (dioctadecanoyl, n-C18:0) [cytosol] → ADP [cytosol] + H+ [cytosol] + Phosphate [cytosol] + Phosphatidylglycerophosphate (dioctadecanoyl, n-C18:0) [periplasm]. Phosphatidylglycerophosphate transport via ABC system (n-C18:0, periplasm), encoded by G_ST2845491353 or ST2845494176 or ST2845495864.
- ATP [cytosol] + H2O [cytosol] + Phosphatidylglycerophosphate (dioctadec-11-enoyl, n-C18:1) [cytosol] → ADP [cytosol] + H+ [cytosol] + Phosphate [cytosol] + Phosphatidylglycerophosphate (dioctadec-11-enoyl, n-C18:1) [periplasm]. Phosphatidylglycerophosphate transport via ABC system (n-C18:1, periplasm), encoded by G_ST2845491353 or ST2845494176 or ST2845495864.
- ATP [cytosol] + H2O [cytosol] + Protoheme [cytosol] → ADP [cytosol] + H+ [cytosol] + Phosphate [cytosol] + Protoheme [periplasm]. Protoheme transport via ABC system (periplasm) (EC 3.6.3.41), encoded by G_ST2845490830 or ST2845495139.
- H2O [cytosol] + Diphosphate [cytosol] → 2 Phosphate [cytosol] + H+ [periplasm]. Inorganic diphosphatase (one proton translocation) (periplasm) (EC 3.6.1.1), encoded by ST2845493102.
- H+ [periplasm] + Propionate (n-C3:0) [periplasm] → H+ [cytosol] + Propionate (n-C3:0) [cytosol]. H+/Propionate symporter (periplasm), encoded by G_ST2845490190 or ST2845493791.
- Sodium [periplasm] + Propionate (n-C3:0) [periplasm] → Sodium [cytosol] + Propionate (n-C3:0) [cytosol]. Na+/Propionate symporter (periplasm), encoded by G_ST2845490190 or ST2845493791.
- ATP [cytosol] + H2O [cytosol] + L-Proline [periplasm] → ADP [cytosol] + H+ [cytosol] + Phosphate [cytosol] + L-Proline [cytosol]. L-proline transport via ABC system (periplasm), encoded by G_ST2845491816 or ST2845493057 or ST2845494124 or (G_ST2845490135 and ST2845490138) or (G_ST2845491815 and ST2845491816) or (G_ST2845491816 and ST2845494123) or (G_ST2845493056 and ST2845493057) or (G_ST2845490759 and ST2845491947 and ST2845496311).
- H+ [periplasm] + L-Proline [periplasm] ⇌ H+ [cytosol] + L-Proline [cytosol]. L-proline reversible transport via proton symport (periplasm), encoded by ST2845495201.
- ATP [cytosol] + H2O [cytosol] + L-Prolinylglycine [periplasm] → ADP [cytosol] + H+ [cytosol] + Phosphate [cytosol] + L-Prolinylglycine [cytosol]. L-Prolinylglycine (Pro-Gly) transport via ABC system (periplasm), encoded by (G_ST2845490342 and ST2845492385 and ST2845492386) or (G_ST2845492382 and ST2845492385 and ST2845492386) or (G_ST2845490342 and ST2845492379 and ST2845492382 and ST2845492386) or (G_ST2845492382 and ST2845492385 and ST2845492386 and ST2845496158).
- ATP [cytosol] + H2O [cytosol] + Putrescine [periplasm] → ADP [cytosol] + H+ [cytosol] + Phosphate [cytosol] + Putrescine [cytosol]. Putrescine transport via ABC system (periplasm) (EC 3.6.3.31), encoded by G_ST2845491990 or ST2845495563 or (G_ST2845490047 and ST2845495394) or (G_ST2845491988 and ST2845491990) or (G_ST2845491990 and ST2845495394) or (G_ST2845491990 and ST2845495565) or (G_ST2845490030 and ST2845491988 and ST2845491990) or (G_ST2845491988 and ST2845491989 and ST2845491990) or (G_ST2845490049 and ST2845491987 and ST2845491988 and ST2845491990) or (G_ST2845491987 and ST2845491988 and ST2845491989 and ST2845491990).
- Ornithine [cytosol] + Putrescine [periplasm] ⇌ Putrescine [cytosol] + Ornithine [periplasm]. Putrescine/ornithine antiporter (periplasm), no gene assigned.
- ATP [cytosol] + H2O [cytosol] + Ornithine [periplasm] → ADP [cytosol] + H+ [cytosol] + Ornithine [cytosol] + Phosphate [cytosol]. Ornithine transport via ABC system (periplasm) (EC 3.6.3.21), encoded by ST2845492223.
- H+ [periplasm] + Putrescine [periplasm] → H+ [cytosol] + Putrescine [cytosol]. Putrescine transport in via proton symport, encoded by ST2845492424.
- Sodium [periplasm] + Pyruvate [periplasm] → Sodium [cytosol] + Pyruvate [cytosol]. Pyruvate transport via sodium symport, encoded by G_ST2845490190 or ST2845493791.
- ATP [cytosol] + H2O [cytosol] + D-Ribose [periplasm] → ADP [cytosol] + H+ [cytosol] + Phosphate [cytosol] + D-Ribose [cytosol]. D-ribose transport via ABC system (periplasm) (EC 3.6.3.17), encoded by G_ST2845490367 or ST2845491511 or ST2845492611 or ST2845492612 or ST2845493186 or ST2845495346 or (G_ST2845491208 and ST2845492612) or (G_ST2845492611 and ST2845493186) or (G_ST2845491208 and ST2845491219 and ST2845492612) or (G_ST2845491218 and ST2845491219 and ST2845496073).
- ATP [cytosol] + H2O [cytosol] + Salmochelin-S4 [cytosol] → ADP [cytosol] + H+ [cytosol] + Phosphate [cytosol] + Salmochelin-S4 [periplasm]. Salmochelin S4 transport via ABC system periplasm, encoded by ST2845495650.
- Phosphoenolpyruvate [cytosol] + Salicin [periplasm] → Pyruvate [cytosol] + Salicin 6-phosphate [cytosol]. Salicin transport via PEPPyr  periplasm, encoded by ST2845491566.
- H+ [periplasm] + L-Serine [periplasm] ⇌ H+ [cytosol] + L-Serine [cytosol]. L-serine reversible transport via proton symport (periplasm), no gene assigned.
- H+ [periplasm] + Shikimate [periplasm] → H+ [cytosol] + Shikimate [cytosol]. Shikimate transport in via proton symport (periplasm), encoded by ST2845495090.
- ATP [cytosol] + H2O [cytosol] + Sulfite [periplasm] → ADP [cytosol] + H+ [cytosol] + Phosphate [cytosol] + Sulfite [cytosol]. Sulfite transport via ABC system (periplasm), encoded by ST2845495392.
- ATP [cytosol] + H2O [cytosol] + Sulfoacetate [periplasm] → ADP [cytosol] + H+ [cytosol] + Phosphate [cytosol] + Sulfoacetate [cytosol]. Sulfoacetate transport via ABC system (periplasm), encoded by G_ST2845492853 or ST2845494185 or (G_ST2845490297 and ST2845494034) or (G_ST2845490298 and ST2845494185) or (G_ST2845492853 and ST2845494185) or (G_ST2845490455 and ST2845490456 and ST2845494782) or (G_ST2845492853 and ST2845494185 and ST2845494186).
- D-tartrate [periplasm] ⇌ D-tartrate [cytosol]. D Tartrate facilitated transport periplasm, no gene assigned.
- ATP [cytosol] + H2O [cytosol] + Taurine [periplasm] → ADP [cytosol] + H+ [cytosol] + Phosphate [cytosol] + Taurine [cytosol]. Taurine transport via ABC system (periplasm) (EC 3.6.3.36), encoded by G_ST2845491268 or ST2845492855 or (G_ST2845490297 and ST2845494034) or (G_ST2845491267 and ST2845492855) or (G_ST2845491268 and ST2845492855) or (G_ST2845490298 and ST2845491266 and ST2845491267) or (G_ST2845490298 and ST2845491267 and ST2845492855) or (G_ST2845490455 and ST2845490456 and ST2845494782) or (G_ST2845491266 and ST2845491267 and ST2845491268) or (G_ST2845491267 and ST2845491268 and ST2845492855) or (G_ST2845491267 and ST2845491268 and ST2845494033) or (G_ST2845491267 and ST2845492855 and ST2845494034) or (G_ST2845494184 and ST2845494185 and ST2845494186).
- H+ [periplasm] + 4-Hydroxybenzoate [periplasm] ⇌ 4-Hydroxybenzoate [cytosol] + H+ [cytosol]. UHBZ1t LPAREN pp RPAREN, encoded by ST2845491309.
- H+ [periplasm] + Uracil [periplasm] → H+ [cytosol] + Uracil [cytosol]. Uracil transport in via proton symport (periplasm), encoded by ST2845493811.
- Urea [periplasm] ⇌ Urea [cytosol]. Urea transport via facilitate diffusion (periplasm), encoded by ST2845494800.
- H+ [periplasm] + Uridine [periplasm] ⇌ H+ [cytosol] + Uridine [cytosol]. Uridine transport in via proton symport (periplasm), no gene assigned.
- ATP [cytosol] + H2O [cytosol] + L-Valine [periplasm] → ADP [cytosol] + H+ [cytosol] + Phosphate [cytosol] + L-Valine [cytosol]. L-valine transport via ABC system (periplasm), encoded by (G_ST2845490135 and ST2845490138) or (G_ST2845490759 and ST2845491948 and ST2845496484) or (G_ST2845491946 and ST2845496484 and ST2845496485) or (G_ST2845491090 and ST2845496481 and ST2845496482 and ST2845496485) or (G_ST2845491948 and ST2845491950 and ST2845496482 and ST2845496484) or (G_ST2845491948 and ST2845496482 and ST2845496484 and ST2845496485) or (G_ST2845491950 and ST2845496481 and ST2845496482 and ST2845496483 and ST2845496484).
- H+ [periplasm] + L-Valine [periplasm] ⇌ H+ [cytosol] + L-Valine [cytosol]. L-valine reversible transport via proton symport (periplasm), encoded by ST2845490120.
- ATP [cytosol] + H2O [cytosol] + D-Xylose [periplasm] → ADP [cytosol] + H+ [cytosol] + Phosphate [cytosol] + D-Xylose [cytosol]. D-xylose transport via ABC system (periplasm), encoded by (G_ST2845490365 and ST2845490368) or (G_ST2845490367 and ST2845490368) or (G_ST2845490365 and ST2845490367 and ST2845490368) or (G_ST2845490365 and ST2845490368 and ST2845491511).
- Zinc [cytosol] + H+ [periplasm] + Potassium [periplasm] → H+ [cytosol] + Potassium [cytosol] + Zinc [periplasm]. Zinc transport out via antiport (periplasm), encoded by ST2845496677.
- ATP [cytosol] + H2O [cytosol] + L-Arabinose [periplasm] → ADP [cytosol] + L-Arabinose [cytosol] + H+ [cytosol] + Phosphate [cytosol]. L-arabinose transport via ABC system (periplasm) (EC 3.6.3.17), encoded by G_ST2845491217 or ST2845491511 or (G_ST2845491217 and ST2845491511).
- L-Arabinose [periplasm] + H+ [periplasm] ⇌ L-Arabinose [cytosol] + H+ [cytosol]. L-arabinose transport via proton symport (periplasm), encoded by ST2845489911.
- L-Arabinose [cytosol] + H+ [periplasm] → H+ [cytosol] + L-Arabinose [periplasm]. L-arabinose transport via proton antiport (periplasm), encoded by ST2845491594.
- ATP [cytosol] + H2O [cytosol] + L-Arginine [periplasm] → ADP [cytosol] + L-Arginine [cytosol] + H+ [cytosol] + Phosphate [cytosol]. L-arginine transport via ABC system (periplasm) (EC 3.6.3.21), encoded by G_ST2845490397 or ST2845492223 or ST2845492971 or (G_ST2845490135 and ST2845490138) or (G_ST2845492223 and ST2845492224).
- Agmatine [cytosol] + L-Arginine [periplasm] ⇌ L-Arginine [cytosol] + Agmatine [periplasm]. Arginine/agmatine antiport (periplasm), encoded by ST2845490740.
- L-Arginine [cytosol] + H+ [periplasm] → H+ [cytosol] + L-Arginine [periplasm]. L-arginine transport out via proton antiport (cytoplasm to periplasm), encoded by ST2845490876.
- ATP [cytosol] + L-Cysteine [cytosol] + H2O [cytosol] → ADP [cytosol] + H+ [cytosol] + Phosphate [cytosol] + L-Cysteine [periplasm]. L-cysteine export via ABC system (cytoplasm to periplasm) (EC 3.6.3.21), encoded by G_ST2845493473 or ST2845494838 or (G_ST2845493473 and ST2845494838).
- ATP [cytosol] + H2O [cytosol] + L-Cysteine [periplasm] → ADP [cytosol] + L-Cysteine [cytosol] + H+ [cytosol] + Phosphate [cytosol]. L-cysteine uptake via ABC system (periplasm) (EC 3.6.3.21), encoded by G_ST2845491041 and ST2845492224 and ST2845494783.
- L-Cysteine [cytosol] → L-Cysteine [periplasm]. L-cysteine export via facilitated transport, encoded by ST2845495656.
- ATP [cytosol] + H2O [cytosol] + D Arabinose [periplasm] → ADP [cytosol] + H+ [cytosol] + Phosphate [cytosol] + D Arabinose [cytosol]. D-arabinose transport via ABC system (periplasm), encoded by G_ST2845491217 or ST2845491511 or (G_ST2845490432 and ST2845491217) or (G_ST2845491217 and ST2845491511).
- H+ [periplasm] + D Arabinose [cytosol] → H+ [cytosol] + D Arabinose [periplasm]. D-arabinose transport via proton antiport (periplasm), encoded by G_ST2845491594 or ST2845497264.
- H+ [periplasm] + D Arabinose [periplasm] → H+ [cytosol] + D Arabinose [cytosol]. D-arabinose transport via proton symport (periplasm), encoded by ST2845489911.
- GTP [cytosol] + H2O [cytosol] + Fe2+ [periplasm] → Fe2+ [cytosol] + GDP [cytosol] + H+ [cytosol] + Phosphate [cytosol]. Iron (II) transport via ABC system (GTP) (periplasm), encoded by ST2845495766.
- Fe2+ [cytosol] + H+ [periplasm] + Potassium [periplasm] → H+ [cytosol] + Potassium [cytosol] + Fe2+ [periplasm]. Iron(II) transport out via antiport (periplasm), encoded by ST2845496677.
- ATP [cytosol] + Reduced glutathione [cytosol] + H2O [cytosol] → ADP [cytosol] + H+ [cytosol] + Phosphate [cytosol] + Reduced glutathione [periplasm]. Glutathione export via ABC system (cytoplasm to periplasm), encoded by G_ST2845493473 or ST2845494108 or ST2845494838 or (G_ST2845493473 and ST2845494838).
- ATP [cytosol] + H2O [cytosol] + Reduced glutathione [periplasm] → ADP [cytosol] + Reduced glutathione [cytosol] + H+ [cytosol] + Phosphate [cytosol]. Reduced glutathione via ABC system (periplasm), encoded by (G_ST2845489839 and ST2845492325 and ST2845492388) or (G_ST2845492325 and ST2845492328 and ST2845492388) or (G_ST2845489839 and ST2845492325 and ST2845492328 and ST2845492388) or (G_ST2845492325 and ST2845492328 and ST2845492387 and ST2845492388).
- ATP [cytosol] + H2O [cytosol] + L-Lysine [periplasm] → ADP [cytosol] + H+ [cytosol] + L-Lysine [cytosol] + Phosphate [cytosol]. L-lysine transport via ABC system (periplasm) (EC 3.6.3.21), encoded by G_ST2845490138 or ST2845492223 or (G_ST2845490135 and ST2845494783) or (G_ST2845492223 and ST2845492224).
- L-Lysine [cytosol] + H+ [periplasm] → H+ [cytosol] + L-Lysine [periplasm]. L-lysine transport out via proton antiport (cytoplasm to periplasm), encoded by G_ST2845490876 or ST2845492620.
- H+ [periplasm] + Melibiose [periplasm] → H+ [cytosol] + Melibiose [cytosol]. Melibiose transport in via symport (periplasm), encoded by ST2845490538.
- Melibiose [cytosol] + H+ [periplasm] → H+ [cytosol] + Melibiose [periplasm]. Melibiose transport in via antiport (periplasm), encoded by ST2845491594.
- ATP [cytosol] + H2O [cytosol] + Spermidine [periplasm] → ADP [cytosol] + H+ [cytosol] + Phosphate [cytosol] + Spermidine [cytosol]. Spermidine transport via ABC system (periplasm) (EC 3.6.3.31), encoded by G_ST2845491990 or (G_ST2845490047 and ST2845495394) or (G_ST2845491990 and ST2845495394) or (G_ST2845491990 and ST2845495565) or (G_ST2845490049 and ST2845491987 and ST2845491988 and ST2845491990).
- Spermidine [cytosol] + H+ [periplasm] → H+ [cytosol] + Spermidine [periplasm]. Spermidine transport out via proton antiport (periplasm), encoded by G_ST2845492281 and ST2845496400.
- ATP [cytosol] + H2O [cytosol] + L-Threonine [periplasm] → ADP [cytosol] + H+ [cytosol] + Phosphate [cytosol] + L-Threonine [cytosol]. L-threonine transport via ABC system (periplasm), encoded by (G_ST2845490759 and ST2845491948 and ST2845496484) or (G_ST2845491948 and ST2845491950 and ST2845496482 and ST2845496484) or (G_ST2845491948 and ST2845496482 and ST2845496484 and ST2845496485) or (G_ST2845491950 and ST2845496481 and ST2845496482 and ST2845496483 and ST2845496484).
- L-Threonine [cytosol] + H+ [periplasm] → H+ [cytosol] + L-Threonine [periplasm]. L-threonine efflux transport via proton antiport (periplasm), encoded by G_ST2845496895 or ST2845497292.